Alanine, aspartate and glutamate metabolism in Blattabacterium sp. (Nauphoeta cinerea)
Subsystem of KBase model GCF_000471965.1, a genome-scale metabolic model of Blattabacterium sp. (Nauphoeta cinerea). It holds 13 reactions and 7 genes.
The model file names no subsystems; reactions are grouped by the subsystem or pathway that their identifiers have in BiGG, VMH, KEGG or MetaCyc, so a group may be only a fragment of its pathway.

- H2O + NADP + 4-Oxobutanoate → NADPH + Succinate + 2 H+ in the cytosol. Succinate-semialdehyde:NADP+ oxidoreductase (EC 1.2.1.16, 1.2.1.79), encoded by K645_RS00585.
- H2O + NAD + 4-Oxobutanoate → NADH + Succinate + 2 H+ in the cytosol. Succinate-semialdehyde:NAD+ oxidoreductase (EC 1.2.1.16, 1.2.1.24), encoded by K645_RS00585.
- ATP + L-Aspartate + Citrulline ⇌ PPi + AMP + 2 H+ + L-Argininosuccinate in the cytosol. L-Citrulline:L-aspartate ligase (AMP-forming) (EC 6.3.4.5), encoded by K645_RS01520.
- L-Argininosuccinate ⇌ L-Arginine + Fumarate in the cytosol. 2-(Nomega-L-arginino)succinate arginine-lyase (fumarate-forming) (EC 4.3.2.1), encoded by K645_RS01775.
- ATP + NH3 + L-Aspartate → PPi + AMP + 2 H+ + L-Asparagine in the cytosol. L-Aspartate:ammonia ligase (AMP-forming) (EC 6.3.1.1, 6.3.5.4), no gene assigned.
- CO2 + NH3 + L-Aspartate → H2O + 2 H+ + N-Carbamoyl-L-aspartate in the cytosol. N-Carbamoyl-L-aspartate amidohydrolase (EC 3.5.1.7), no gene assigned.
- NADH + NH3 + Pyruvate + H+ → H2O + NAD + L-Alanine in the cytosol. L-Alanine:NAD+ oxidoreductase (deaminating) (EC 1.4.1.1), no gene assigned.
- L-Glutamine + D-fructose-6-phosphate ⇌ L-Glutamate + D-Glucosamine phosphate in the cytosol. L-glutamine:D-fructose-6-phosphate isomerase (deaminating) (EC 2.6.1.16), encoded by K645_RS01400.
- H2O + NAD + L-Glutamate ⇌ NADH + NH3 + 2-Oxoglutarate + H+ in the cytosol. L-Glutamate:NAD+ oxidoreductase (deaminating) (EC 1.4.1.2, 1.4.1.3, 1.4.1.4), encoded by K645_RS00610.
- H2O + NADP + L-Glutamate ⇌ NADPH + NH3 + 2-Oxoglutarate + H+ in the cytosol. L-Glutamate:NADP+ oxidoreductase (deaminating) (EC 1.4.1.3, 1.4.1.4), encoded by K645_RS00610.
- 2-Oxoglutarate + L-Aspartate ⇌ L-Glutamate + Oxaloacetate in the cytosol. L-Aspartate:2-oxoglutarate aminotransferase (EC 2.6.1.1), encoded by K645_RS01665 and K645_RS01730.
- NAD + 2 L-Glutamate → NADH + 2-Oxoglutarate + L-Glutamine + H+ in the cytosol. L-glutamate:NAD+ oxidoreductase (transaminating) (EC 1.4.1.14), no gene assigned.
- NADH + L-Glutamate + H+ → 2 H2O + NAD + 1-Pyrroline-5-carboxylate in the cytosol. (S)-1-pyrroline-5-carboxylate:NAD+ oxidoreductase (EC 1.5.1.12), no gene assigned.

Genes: K645_RS00585, K645_RS01775, K645_RS01400, K645_RS00610, K645_RS01665, K645_RS01730, K645_RS01520